One subsystem of Path2Models BMID000000142119, a genome-scale metabolic model of Leptolyngbya sp. PCC 7376: 11 reactions and 11 genes.
The model assigns no subsystems; reactions are grouped by the KEGG pathway of their KEGG reaction, so a group may be only a fragment of its pathway. Arrows are two-way because the pipeline did not curate directions.

- NH4(+) + trans-urocanate <=> L-histidine zwitterion in the intracellular. L-histidine ammonia-lyase (urocanate-forming) (EC 4.3.1.3), encoded by Lepto7376_2709.
- H(+) + L-histidine zwitterion <=> CO(2) + histaminium in the intracellular. L-histidine carboxy-lyase (histamine-forming) (EC 4.1.1.22, 4.1.1.28), encoded by Lepto7376_0439.
- H2O + L-histidinal + NAD(+) <=> 2 H(+) + NADH(2-) + L-histidine zwitterion in the intracellular. L-histidinal:NAD+ oxidoreductase (EC 1.1.1.23), encoded by Lepto7376_2444.
- H(+) + NADH(2-) + L-histidinal <=> L-histidinol(1+) + NAD(+) in the intracellular. L-Histidinol:NAD+ oxidoreductase (EC 1.1.1.23), encoded by Lepto7376_2444.
- ATP + 5-phosphoribosyl diphosphate <=> diphosphate(3-) + 1-(5-phospho-D-ribosyl)-ATP in the intracellular. 1-(5-phospho-D-ribosyl)-ATP:diphosphate phospho-alpha-D-ribosyl-transferase (EC 2.4.2.17), encoded by Lepto7376_3377 or Lepto7376_3378.
- H(+) + diphosphate(3-) + 1-(5-phosphoribosyl)-5'-AMP <=> 1-(5-phospho-D-ribosyl)-ATP + H2O in the intracellular. Phosphoribosyl-ATP pyrophosphohydrolase (EC 3.6.1.31), encoded by Lepto7376_2694.
- 3-(imidazol-4-yl)-2-oxopropyl phosphate(2-) + L-glutamate <=> L-histidinol phosphate(1-) + 2-oxoglutarate in the intracellular. 5-Amino-2-oxopentanoate:2-oxoglutarate aminotransferase (EC 2.6.1.9), encoded by Lepto7376_4295.
- 3-(imidazol-4-yl)-2-oxopropyl phosphate(2-) + H2O <=> D-erythro-1-(imidazol-4-yl)glycerol 3-phosphate(2-) in the intracellular. D-erythro-1-(Imidazol-4-yl)glycerol 3-phosphate hydro-lyase (EC 4.2.1.19), encoded by Lepto7376_2912.
- H(+) + D-erythro-1-(imidazol-4-yl)glycerol 3-phosphate(2-) + 5-amino-1-(5-phospho-D-ribosyl)imidazole-4-carboxamide(2-) + L-glutamate <=> 5-[(5-phospho-1-deoxy-D-ribulos-1-ylimino)methylamino]-1-(5-phospho-D-ribosyl)imidazole-4-carboxamide + L-glutamine zwitterion in the intracellular. R04558 (EC 2.4.2.-, 4.1.3.-), encoded by Lepto7376_2672 or Lepto7376_2681.
- 1-(5-phospho-D-ribosyl)-5-[(5-phospho-D-ribosylamino)methylideneamino]imidazole-4-carboxamide(4-) <=> 5-[(5-phospho-1-deoxy-D-ribulos-1-ylimino)methylamino]-1-(5-phospho-D-ribosyl)imidazole-4-carboxamide in the intracellular. N-(5'-Phospho-D-ribosylformimino)-5-amino-1- (5''-phospho-D-ribosyl)-4-imidazolecarboxamide ketol-isomerase (EC 5.3.1.16), encoded by Lepto7376_0543.
- 1-(5-phospho-D-ribosyl)-5-[(5-phospho-D-ribosylamino)methylideneamino]imidazole-4-carboxamide(4-) <=> 1-(5-phosphoribosyl)-5'-AMP + H2O in the intracellular. 1-(5-phospho-D-ribosyl)-AMP 1,6-hydrolase (EC 3.5.4.19), encoded by Lepto7376_2694.

Subsystem: Histidine metabolism